Cysteine and methionine metabolism in Burkholderia multivorans
Subsystem of 87883.148 (emmamglass/ProbioticsAndWomensHealth), a genome-scale metabolic model of Burkholderia multivorans. It holds 28 reactions and 36 genes.
The model file names no subsystems; reactions are grouped by the subsystem or pathway that their identifiers have in BiGG, VMH, KEGG or MetaCyc, so a group may be only a fragment of its pathway.
Gene identifiers with a prefix, such as bmul:NP80_1843, appear to be sequence matches in KEGG and can belong to other species.

reaction | equation | compartment | EC | gene rule | PMID
L-Cystine L-Cysteine-Lyase (Deaminating) | L-Cystine + H2O ⇌ Thiocysteine + NH3 + Pyruvate | cytosol | 4.4.1.1, 4.4.1.8 | bmul:NP80_1843 or pym:AK972_3211 | -
3-Mercaptopyruvate:cyanide sulfurtransferase | Sulfite + Mercaptopyruvate ⇌ Pyruvate + H2S2O3 | cytosol | 2.8.1.2 | bmul:NP80_3843 or bri:FDF13_08965 | -
O3-Acetyl-L-serine acetate-lyase (adding hydrogen sulfide) | H2S2O3 + O-Acetyl-L-serine ⇌ S-sulfocysteine + Acetate + H+ | cytosol | 2.5.1.47, 2.5.1.48 | bmul:NP80_1156 | -
Beta-cystathionase | (2R)-2-azaniumyl-4-{[(2R)-2-azaniumyl-2-carboxylatoethyl]sulfanyl}butanoate + H2O → Homocysteine + NH3 + Pyruvate | cytosol | 4.4.1.8 | bmul:NP80_1843 or pym:AK972_3211 | -
5-Methyltetrahydrofolate:L-homocysteine S-methyltransferase | 5-Methyltetrahydrofolate + Homocysteine ⇌ L-Methionine + Tetrahydrofolate | cytosol | 2.1.1.13 | bmul:NP80_3035 or daa:AKL17_2636 or bmj:BMULJ_02866 | -
2-keto-4-methylthiobutyrate transamination | L-Glutamate + 4-methylthio 2-oxobutyrate ⇌ 2-Oxoglutarate + L-Methionine | cytosol | 2.6.1.5, 2.6.1.57 | bmul:NP80_4350 or bmk:DM80_2760 | -
L-Cysteate:2-oxoglutarate aminotransferase | L-Cysteate + 2-Oxoglutarate ⇌ 3-Sulfopyruvate + L-Glutamate | cytosol | 2.6.1.1 | dpy:BA022_14370 or tmr:Tmar_0353 | -
3-Sulfino-L-Alanine:2-Oxoglutarate Aminotransferase | 3-Sulfinoalanine + 2-Oxoglutarate ⇌ 3-Sulfinopyruvate + L-Glutamate | cytosol | 2.6.1.1 | dpy:BA022_14370 or tmr:Tmar_0353 | -
CGT | Mercaptopyruvate + L-Glutamate ⇌ 2-Oxoglutarate + L-Cysteine | cytosol | 2.6.1.1, 2.6.1.3 | dpy:BA022_14370 or tmr:Tmar_0353 | -
L-Cysteine Hydrogen-Sulfide-Lyase (Deaminating; Pyruvate-Forming) | L-Cysteine + H2O → Pyruvate + H2S + NH3 + H+ | cytosol | 4.1.99.1, 4.4.1.1, 4.4.1.28 | bmul:NP80_1843 or pym:AK972_3211 | -
Cysteine Synthase | H2S + O-Acetyl-L-serine → Acetate + L-Cysteine | cytosol | 2.5.1.47, 2.5.1.65 | pfla:Pflav_073950 | -
O-Acetyl-L-Homoserine:Hydrogen Sulfide S-(3-Amino-3-Carboxypropyl)Transferase | H2S + O-Acetyl-L-homoserine → Acetate + Homocysteine | cytosol | 2.5.1.49, 4.2.99.10 | bmul:NP80_3690 | -
5-Methyltetrahydropteroyltriglutamate---Homocysteine S-Methyltransferase | Homocysteine + 5-Methyltetrahydropteroyltri-L-glutamate → L-Methionine + Tetrahydropteroyltri-L-glutamate | cytosol | 2.1.1.14 | bmul:NP80_5109 | -
Methionine Adenosyltransferase | H2O + ATP + L-Methionine → Phosphate + PPi + S-Adenosyl-L-methionine + H+ | cytosol | 2.5.1.6 | bmj:BMULJ_00154 | -
DNA (cytosine-5-)-methyltransferase | DNA cytosine + S-Adenosyl-L-methionine ⇌ DNA 5-methylcytosine + S-Adenosyl-homocysteine + H+ | cytosol | 2.1.1.37 | mani:DP067_03585 or dsw:QR90_05065 or echg:FY206_05140 | -
S-Adenosyl-L-homocysteine homocysteinylribohydrolase | H2O + S-Adenosyl-homocysteine ⇌ S-Ribosylhomocysteine + Adenine | cytosol | 3.2.2.9 | bmul:NP80_1524 or vgo:GJW-30_1_02143 | -
S-Methyl-5'-Thioadenosine:Phosphate S-Methyl-5-Thio-Alpha-D-Ribosyl-Transferase | methylthioribose-1-phosphate + Adenine → Phosphate + 5-Methylthioadenosine | cytosol | 2.4.2.28 | thef:E1B22_09150 | -
Putrescine Aminopropyltransferase | S-Adenosylmethioninamine + Putrescine ⇌ 5-Methylthioadenosine + Spermidine + H+ | cytosol | 2.5.1.16 | bmu:Bmul_2749 or cti:RALTA_A2142 | -
S-Adenosylmethioninamine:Spermidine 3-Aminopropyltransferase | Spermine + H+ + 5-Methylthioadenosine ⇌ Spermidine + S-Adenosylmethioninamine | cytosol | 2.5.1.16, 2.5.1.22 | bmu:Bmul_2749 or cti:RALTA_A2142 | -
5'-methylthioadenosine nucleosidase | H2O + 5-Methylthioadenosine ⇌ 5-Methylthio-D-ribose + Adenine | cytosol | 3.2.2.16, 3.2.2.9 | bmul:NP80_1524 or vgo:GJW-30_1_02143 | -
ADENOSYLHOMOCYSTEINASE-RXN | H2O + S-Adenosyl-homocysteine ⇌ Homocysteine + Adenosine | cytosol | 3.3.1.1 | bmj:BMULJ_03084 | -
L-methionine:oxidized-thioredoxin S-oxidoreductase | H2O + L-Methionine + trdox ⇌ L-Methionine S-oxide + trdrd | cytosol | 1.8.4.13, 1.8.4.14 | bmj:BMULJ_01090 | -
(R)-2-hydroxyacid:NAD+ oxidoreductase | (2R)-3-Sulfolactate + NAD ⇌ NADH + H+ + 3-Sulfopyruvate | cytosol | 1.1.1.272, 1.1.1.337 | bmu:Bmul_4651 | -
L-Serine hydro-lyase (deaminating) | L-Serine ⇌ Dehydroalanine + H2O | cytosol | 4.3.1.17 | bmk:DM80_4894 or bmul:NP80_267 | -
Serine Acetyltransferase | Acetyl-CoA + L-Serine ⇌ O-Acetyl-L-serine + CoA | cytosol | 2.3.1.30 | bmul:NP80_3444 or bmul:NP80_2145 or vei:Veis_4712 | -
Homoserine O-Succinyltransferase | Succinyl-CoA + L-Homoserine → O-Succinyl-L-homoserine + CoA | cytosol | 2.3.1.46 | metb:AW729_04715 or tat:KUM_1209 or bmj:BMULJ_00135 | -
Acetyl-CoA:L-homoserine O-acetyltransferase | Acetyl-CoA + L-Homoserine → O-Acetyl-L-homoserine + CoA | cytosol | 2.3.1.31 | metb:AW729_04715 or tat:KUM_1209 or bmj:BMULJ_00135 | -
3-Mercaptolactate:NAD+ oxidoreductase | 3-Mercaptolactate + NAD ⇌ NADH + H+ + Mercaptopyruvate | cytosol | 1.1.1.27 | bpar:BN117_4125 | -

Genes: bmul:NP80_1843, pym:AK972_3211, bmk:DM80_4894, bmul:NP80_267, mani:DP067_03585, dsw:QR90_05065, echg:FY206_05140, bmu:Bmul_2749, cti:RALTA_A2142, bmul:NP80_3444, bmul:NP80_2145, vei:Veis_4712, bmul:NP80_4350, bmk:DM80_2760, dpy:BA022_14370, tmr:Tmar_0353, bmul:NP80_1156, metb:AW729_04715, tat:KUM_1209, bmj:BMULJ_00135, bmj:BMULJ_00154, bmul:NP80_3035, daa:AKL17_2636, bmj:BMULJ_02866, pfla:Pflav_073950, thef:E1B22_09150, bmul:NP80_3843, bri:FDF13_08965, bmul:NP80_5109, bpar:BN117_4125, bmul:NP80_1524, vgo:GJW-30_1_02143, bmul:NP80_3690, bmu:Bmul_4651, bmj:BMULJ_03084, bmj:BMULJ_01090